Pentose phosphate pathway in Escherichia coli KTE60
Subsystem of AGORA2 Escherichia coli KTE60, a genome-scale metabolic model of Escherichia coli KTE60, version 2.01. It holds 31 reactions and 50 genes.

1. 5-dehydro-D-gluconate reductase, EC 1.1.1.69
   5-Dehydro-D-gluconate + H+ + NADPH ⇌ D-gluconate + NADP+  (cytosol)
   Genes: A1SS_RS21625 or (WP_000345753.1 or WP_000998695.1)

2. Gluconate dehydratase, EC 4.2.1.39
   D-gluconate → 2-Dehydro-3-deoxy-D-gluconate + H2O  (cytosol)
   Genes: WP_001273940.1

3. gluconokinase, EC 2.7.1.12
   ATP + D-gluconate → 6-Phospho-D-gluconate + ADP + H+  (cytosol)
   Genes: (A1SS_RS21615 or A1SS_RS13165 or WP_000108320.1) or (A1SS_RS13165 or WP_000108320.1 or A1SS_RS21615)

4. 6-phosphogluconate dehydratase, EC 4.2.1.12
   6-Phospho-D-gluconate → 2-Dehydro-3-deoxy-D-gluconate 6-phosphate + H2O  (cytosol)
   Genes: 1182667.3.2532_2.peg

5. 2-dehydro-3-deoxy-phosphogluconate aldolase, EC 4.1.2.14
   2-Dehydro-3-deoxy-D-gluconate 6-phosphate → Glyceraldehyde 3-phosphate + Pyruvate  (cytosol)

6. 2-Deoxy-D-ribose-5-phosphate acetaldehyde-lyase, EC 4.1.2.4
   2-deoxy-D-ribose 5-phosphate(2-) ⇌ Acetaldehyde + Glyceraldehyde 3-phosphate  (cytosol)
   Genes: A1SS_RS21205

7. Transaldolase, EC 2.2.1.2
   Glyceraldehyde 3-phosphate + Sedoheptulose 7-phosphate ⇌ D-Erythrose 4-phosphate + D-Fructose 6-phosphate  (cytosol)
   Genes: 1182667.3.3182_41.peg or 1182667.3.421_41.peg

8. Sedoheptulose 1,7-bisphosphate D-glyceraldehyde-3-phosphate-lyase, EC 4.1.2.13
   Sedoheptulose 1,7-bisphosphate ⇌ Dihydroxyacetone phosphate + D-Erythrose 4-phosphate  (cytosol)
   Genes: A1SS_RS15890 or A1SS_RS19540 or WP_000440772.1

9. Transketolase, EC 2.2.1.1
   D-Erythrose 4-phosphate + D-xylulose 5-phosphate(2-) ⇌ D-Fructose 6-phosphate + Glyceraldehyde 3-phosphate  (cytosol)
   Genes: 1182667.3.3183_42.peg or 1182667.3.3624_42.peg or 1182667.3.4603_42.peg

10. D-xylulose-5-phosphate:thiamin diphosphate glycolaldehydetransferase
   H+ + Thiamine diphosphate + D-xylulose 5-phosphate(2-) ⇌ alpha,beta-Dihydroxyethyl-ThDP + Glyceraldehyde 3-phosphate  (cytosol)
   Genes: WP_000006816.1

11. Transketolase, EC 2.2.1.1
   alpha-D-Ribose 5-phosphate + D-xylulose 5-phosphate(2-) ⇌ Glyceraldehyde 3-phosphate + Sedoheptulose 7-phosphate  (cytosol)
   Genes: 1182667.3.3183_42.peg or 1182667.3.3624_42.peg or 1182667.3.4603_42.peg

12. ATPSedoheptulose 7-phosphate 1-phosphotransferase, EC 2.7.1.11
   ATP + Sedoheptulose 7-phosphate → ADP + H+ + Sedoheptulose 1,7-bisphosphate  (cytosol)
   Genes: A1SS_RS10450

13. Phosphogluconate Dehydrogenase, EC 1.1.1.351, 1.1.1.44
   6-Phospho-D-gluconate + NADP+ → CO2 + NADPH + D-ribulose 5-phosphate(2-)  (cytosol)
   Genes: 1182667.3.2774_18.peg

14. Ribulose 5-Phosphate 3-Epimerase, EC 5.1.3.1
   D-ribulose 5-phosphate(2-) ⇌ D-xylulose 5-phosphate(2-)  (cytosol)
   Genes: (A1SS_RS13470 or WP_000816280.1) or (A1SS_RS19820 or WP_001100788.1)

15. Ribose-5-Phosphate Isomerase, EC 5.3.1.6
   alpha-D-Ribose 5-phosphate ⇌ D-ribulose 5-phosphate(2-)  (cytosol)
   Genes: 1182667.3.118_40.peg

16. Deoxyribokinase, EC 2.7.1.15
   ATP + 2-deoxy-D-ribose → 2-deoxy-D-ribose 5-phosphate(2-) + ADP + H+  (cytosol)
   Genes: WP_000196712.1 or A1SS_RS10865 or WP_000350265.1 or A1SS_RS11495 or WP_001361088.1

17. 2-Deoxy-D-Ribose 1-Phosphate 1, 5-Phosphomutase Ec:5.4.2.7
   2-Deoxy-D-ribose 1-phosphate ⇌ 2-deoxy-D-ribose 5-phosphate(2-)  (cytosol)
   Genes: (WP_000816471.1 or A1SS_RS21195 or WP_000090645.1) or A1SS_RS22210

18. glucose 6-phosphate dehydrogenase
   D-Glucose 6-phosphate + NADP+ → 6-phospho-D-glucono-1,5-lactone + H+ + NADPH  (cytosol)
   Genes: A1SS_RS00960 or WP_000301727.1

19. 6-Phosphogluconolactonase, EC 3.1.1.31
   6-phospho-D-glucono-1,5-lactone + H2O → 6-Phospho-D-gluconate + H+  (cytosol)
   Genes: 1182667.3.1254_32.peg

20. Glucose dehydrogenase (ubiquinone-8 as acceptor), periplasmatic
   D-glucose [periplasm] + H2O [periplasm] + Ubiquinone-8 [cytosol] → D-gluconate [periplasm] + H+ [periplasm] + Ubiquinol-8 [cytosol]

21. beta-D-Glucose:quinone 1-oxoreductase (menaquinone)
   beta D-glucose + Menaquinone 8 ⇌ Gluconolactone + Menaquinol 8  (cytosol)
   Genes: 1182667.3.549_17.peg

22. beta-D-Glucose:quinone 1-oxoreductase (ubiquinone), irreversible
   beta D-glucose + Ubiquinone-8 → Gluconolactone + Ubiquinol-8  (cytosol)
   Genes: 1182667.3.549_17.peg

23. ATP:Sedoheptulose 1-Phosphotransferase, EC 2.7.1.3
   Sedoheptulose + ATP ⇌ Sedoheptulose 1-phosphate + ADP + H+  (cytosol)
   Genes: A1SS_RS10135

24. L-idonate 5-dehydrogenase, EC 1.1.1.264
   5-Dehydro-D-gluconate + H+ + NADH ⇌ L-Idonate + NAD+  (cytosol)
   Genes: (WP_001197423.1 or A1SS_RS21620) or (WP_001197423.1 or A1SS_RS21620)

25. L-indonate 5-dehydrogenase (NADP), EC 1.1.1.264
   5-Dehydro-D-gluconate + H+ + NADPH → L-Idonate + NADP+  (cytosol)
   Genes: (A1SS_RS21620 or WP_001197423.1) or (A1SS_RS21620 or WP_001197423.1)

26. Phosphopentomutase, EC 5.4.2.-, 5.4.2.2, 5.4.2.7
   alpha-D-Ribose 1-phosphate ⇌ alpha-D-Ribose 5-phosphate  (cytosol)
   Genes: (WP_000816471.1 or A1SS_RS21195 or WP_000090645.1) or (A1SS_RS03680 or WP_000775772.1) or A1SS_RS22210

27. Phosphoribosylpyrophosphate Synthetase, EC 2.7.6.1
   ATP + alpha-D-Ribose 5-phosphate ⇌ AMP + H+ + 5-Phospho-alpha-D-ribose 1-diphosphate  (cytosol)
   Genes: WP_001298109.1 or A1SS_RS04235

28. Ribokinase, EC 2.7.1.15
   ATP + D-ribose → ADP + H+ + alpha-D-Ribose 5-phosphate  (cytosol)
   Genes: WP_001361088.1 or A1SS_RS11495 or WP_000350265.1 or A1SS_RS10865 or WP_000196712.1

29. D-Ribulokinase, EC 2.7.1.47
   ATP + D-ribulose → ADP + H+ + D-ribulose 5-phosphate(2-)  (cytosol)
   Genes: (WP_000951859.1 or A1SS_RS20785) or (WP_001195613.1 or A1SS_RS19505)

30. L-ribulokinase (L-ribulose), EC 2.7.1.16
   ATP + L-Ribulose → ADP + H+ + L-Ribulose 5-phosphate  (cytosol)
   Genes: WP_000951859.1 or A1SS_RS20785

31. Xylulokinase, EC 2.7.1.17
   ATP + D-xylulose → ADP + H+ + D-xylulose 5-phosphate(2-)  (cytosol)
   Genes: A1SS_RS12510

Genes: A1SS_RS21625, WP_000345753.1, WP_000998695.1, WP_000196712.1, A1SS_RS10865, WP_000350265.1, A1SS_RS11495, WP_001361088.1, A1SS_RS21205, 1182667.3.2532_2.peg, A1SS_RS15890, A1SS_RS19540, WP_000440772.1, A1SS_RS00960, WP_000301727.1, WP_001273940.1, 1182667.3.2774_18.peg, A1SS_RS21615, A1SS_RS13165, WP_000108320.1, 1182667.3.549_17.peg, A1SS_RS10135, WP_001197423.1, A1SS_RS21620, A1SS_RS10450, 1182667.3.1254_32.peg, WP_000816471.1, A1SS_RS21195, WP_000090645.1, A1SS_RS03680, WP_000775772.1, A1SS_RS22210, WP_001298109.1, A1SS_RS04235, WP_000951859.1, A1SS_RS20785, WP_001195613.1, A1SS_RS19505, A1SS_RS13470, WP_000816280.1, A1SS_RS19820, WP_001100788.1, 1182667.3.118_40.peg, 1182667.3.3182_41.peg, 1182667.3.421_41.peg, WP_000006816.1, 1182667.3.3183_42.peg, 1182667.3.3624_42.peg, 1182667.3.4603_42.peg, A1SS_RS12510